Valine, leucine, and isoleucine metabolism in an organism or community that the file does not name
Subsystem of B_dorei (behzadk/ParaGEM), a genome-scale metabolic model of an organism or community that the file does not name. It holds 15 reactions and 12 genes.
The model file names no subsystems; reactions are grouped by the subsystem or pathway that their identifiers have in BiGG, VMH, KEGG or MetaCyc, so a group may be only a fragment of its pathway.

1. Acetolactate synthase (ACLS), EC 2.2.1.6
   H+ + 2 Pyruvate => (S)-2-Acetolactate + CO2  (cytosol)
   Genes: EEB23552_1 or (EEB23552_1 and EEB23553_1) or (EEB23552_1 and EEB23858_1)

2. Ketol-acid reductoisomerase (2,3-dihydroxy-3-methylbutanoate) (KARA1), EC 1.1.1.86
   (R)-2,3-Dihydroxy-3-methylbutanoate + Nicotinamide adenine dinucleotide phosphate <=> (S)-2-Acetolactate + H+ + Nicotinamide adenine dinucleotide phosphate - reduced  (cytosol)

3. Dihydroxy-acid dehydratase (2,3-dihydroxy-3-methylbutanoate) (DHAD1), EC 4.2.1.9
   (R)-2,3-Dihydroxy-3-methylbutanoate => 3-Methyl-2-oxobutanoate + H2O  (cytosol)
   Genes: EEB23551_1

4. 2-isopropylmalate synthase (IPPS), EC 2.3.3.13
   3-Methyl-2-oxobutanoate + Acetyl-CoA + H2O => 3-Carboxy-3-hydroxy-4-methylpentanoate + Coenzyme A + H+  (cytosol)
   Genes: EEB24166_1 or EEB24169_1

5. 2-isopropylmalate hydratase (IPPMIb), EC 4.2.1.33
   2-Isopropylmaleate + H2O <=> 3-Carboxy-3-hydroxy-4-methylpentanoate  (cytosol)
   Genes: EEB24167_1 or (EEB24167_1 and EEB24168_1)

6. Valine transaminase (VALTA), EC 2.6.1.6
   2-Oxoglutarate + L-Valine <=> 3-Methyl-2-oxobutanoate + L-Glutamate  (cytosol)
   Genes: EEB27378_1

7. Isoleucine transaminase (ILETA), EC 2.6.1.42
   2-Oxoglutarate + L-Isoleucine <=> (S)-3-Methyl-2-oxopentanoate + L-Glutamate  (cytosol)
   Genes: EEB27378_1

8. Leucine transaminase (LEUTA), EC 2.6.1.67
   2-Oxoglutarate + L-Leucine <=> 4-Methyl-2-oxopentanoate + L-Glutamate  (cytosol)
   Genes: EEB27378_1

9. 3-isopropylmalate dehydrogenase (IPMD), EC 1.1.1.85
   3-Carboxy-2-hydroxy-4-methylpentanoate + Nicotinamide adenine dinucleotide => 3-Carboxy-4-methyl-2-oxopentanoate + H+ + Nicotinamide adenine dinucleotide - reduced  (cytosol)
   Genes: EEB24170_1

10. 2-Oxo-4-methyl-3-carboxypentanoate decarboxylation (OMCDC), EC 1.1.1.85
   3-Carboxy-4-methyl-2-oxopentanoate + H+ => 4-Methyl-2-oxopentanoate + CO2  (cytosol)
   Genes: EEB24170_1 (can also be spontaneous)

11. 3-isopropylmalate dehydratase (IPPMIa), EC 4.2.1.33
   3-Carboxy-2-hydroxy-4-methylpentanoate <=> 2-Isopropylmaleate + H2O  (cytosol)
   Genes: EEB24167_1 or (EEB24167_1 and EEB24168_1)

12. L-threonine deaminase (THRD_L), EC 4.3.1.19
   L-Threonine => 2-Oxobutanoate + Ammonium  (cytosol)
   Genes: EEB23459_1 or EEB26632_1

13. 2-aceto-2-hydroxybutanoate synthase (ACHBS), EC 2.2.1.6
   2-Oxobutanoate + H+ + Pyruvate => (S)-2-Aceto-2-hydroxybutanoate + CO2  (cytosol)
   Genes: (EEB23552_1 and EEB23553_1) or (EEB23552_1 and EEB23858_1)

14. Ketol-acid reductoisomerase (2-Acetolactate) (KARA2), EC 1.1.1.86
   (S)-2-Aceto-2-hydroxybutanoate + H+ + Nicotinamide adenine dinucleotide phosphate - reduced <=> (R)-2,3-Dihydroxy-3-methylpentanoate + Nicotinamide adenine dinucleotide phosphate  (cytosol)

15. Dihydroxy-acid dehydratase (2,3-dihydroxy-3-methylpentanoate) (DHAD2), EC 4.2.1.9
   (R)-2,3-Dihydroxy-3-methylpentanoate => (S)-3-Methyl-2-oxopentanoate + H2O  (cytosol)
   Genes: EEB23551_1